5-methoxy-6-methylbenzimidazolyl adenosylcobamide biosynthesis from adenosylcobinamide-GDP in an organism or community that the file does not name
Subsystem of C_beijerinckii_791 (DriesClose/Validation-PaRMMoSaHN), a genome-scale metabolic model of an organism or community that the file does not name. It holds 6 reactions and 2 genes.

1. Nicotinate-nucleotide:dimethylbenzimidazole phospho-D-ribosyltransferase, EC 2.4.2.21
   Nicotinate ribonucleotide + Dimethylbenzimidazole ⇌ H+ + Niacin + alpha-Ribazole 5'-phosphate  (cytosol)
   Genes: HFBJIN_07065
   KEGG R04148; MetaNetX MNXR101979

2. alpha-ribazole 5-phosphate phosphatase, EC 3.1.3.73
   H2O + alpha-Ribazole 5'-phosphate → Phosphate + alpha-Ribazole  (cytosol)
   KEGG R04594; MetaNetX MNXR104116

3. Adenosylcobalamin 5'-phosphate synthase, EC 2.7.8.26
   alpha-Ribazole + Adenosylcobinamide-GDP ⇌ H+ + GMP + Calomide  (cytosol)
   Genes: HFBJIN_07080
   KEGG R05223; MetaNetX MNXR95469

4. Nicotinate-nucleotide 5-hydroxybenzimidazole phosphoribosyltransferase, EC 2.4.2.21
   Nicotinate ribonucleotide + 5-hydroxybenzimidazole → H+ + Niacin + N1-(5-Phospho-alpha-D-ribosyl)-5-hydroxybenzimidazole  (cytosol)
   Genes: HFBJIN_07065

5. adenosylcobinamide-GDP ribazoletransferase, EC 2.7.8.26
   Adenosylcobinamide-GDP + N1-(5-Phospho-alpha-D-ribosyl)-5-hydroxybenzimidazole → H+ + GMP + Coalpha-[alpha-(5-hydroxybenzimidazolyl)]-Cobeta-adenosylcobamide 5'-phosphate  (cytosol)
   Genes: HFBJIN_07080

6. adenosylcobalamin/?-ribazole phosphatase, EC 3.1.3.73
   H2O + Coalpha-[alpha-(5-hydroxybenzimidazolyl)]-Cobeta-adenosylcobamide 5'-phosphate → Phosphate + Coalpha-[alpha-(5-hydroxybenzimidazolyl)]-Cobeta-adenosylcobamide  (cytosol)